blankName (SysBioChalmers/Yarrowia_Multifactor): Transport, ER membrane to lipid particle
Organism: Yarrowia lipolytica CLIB122
48 reactions.

1. laurate transport, ER membrane-lipid particle
   laurate [endoplasmic reticulum membrane] => laurate [lipid particle]

2. laurate transport, ER membrane-lipid particle (reversible)
   laurate [lipid particle] => laurate [endoplasmic reticulum membrane]

3. myristate transport, ER membrane-lipid particle
   myristate [endoplasmic reticulum membrane] => myristate [lipid particle]

4. myristate transport, ER membrane-lipid particle (reversible)
   myristate [lipid particle] => myristate [endoplasmic reticulum membrane]

5. lignoceric acid transport, ER membrane-lipid particle
   lignoceric acid [endoplasmic reticulum membrane] => lignoceric acid [lipid particle]

6. lignoceric acid transport, ER membrane-lipid particle (reversible)
   lignoceric acid [lipid particle] => lignoceric acid [endoplasmic reticulum membrane]

7. cerotic acid transport, ER membrane-lipid particle
   cerotic acid [endoplasmic reticulum membrane] => cerotic acid [lipid particle]

8. cerotic acid transport, ER membrane-lipid particle (reversible)
   cerotic acid [lipid particle] => cerotic acid [endoplasmic reticulum membrane]

9. TAG transport, ER membrane-lipid particle
   triglyceride [endoplasmic reticulum membrane] => triglyceride [lipid particle]

10. TAG transport, ER membrane-lipid particle (reversible)
   triglyceride [lipid particle] => triglyceride [endoplasmic reticulum membrane]

11. episterol transport, ER membrane-lipid particle
   episterol [endoplasmic reticulum membrane] => episterol [lipid particle]

12. episterol transport, ER membrane-lipid particle (reversible)
   episterol [lipid particle] => episterol [endoplasmic reticulum membrane]

13. fecosterol transport, ER membrane-lipid particle
   fecosterol [endoplasmic reticulum membrane] => fecosterol [lipid particle]

14. fecosterol transport, ER membrane-lipid particle (reversible)
   fecosterol [lipid particle] => fecosterol [endoplasmic reticulum membrane]

15. lanosterol transport, ER membrane-lipid particle
   lanosterol [endoplasmic reticulum membrane] => lanosterol [lipid particle]

16. lanosterol transport, ER membrane-lipid particle (reversible)
   lanosterol [lipid particle] => lanosterol [endoplasmic reticulum membrane]

17. zymosterol transport, ER membrane-lipid particle
   zymosterol [endoplasmic reticulum membrane] => zymosterol [lipid particle]

18. zymosterol transport, ER membrane-lipid particle (reversible)
   zymosterol [lipid particle] => zymosterol [endoplasmic reticulum membrane]

19. ergosteryl palmitoleate transport, ER membrane-lipid particle
   ergosteryl palmitoleate [endoplasmic reticulum membrane] => ergosteryl palmitoleate [lipid particle]

20. ergosteryl palmitoleate transport, ER membrane-lipid particle (reversible)
   ergosteryl palmitoleate [lipid particle] => ergosteryl palmitoleate [endoplasmic reticulum membrane]

21. ergosteryl oleate transport, ER membrane-lipid particle
   ergosteryl oleate [endoplasmic reticulum membrane] => ergosteryl oleate [lipid particle]

22. ergosteryl oleate transport, ER membrane-lipid particle (reversible)
   ergosteryl oleate [lipid particle] => ergosteryl oleate [endoplasmic reticulum membrane]

23. episteryl palmitoleate transport, ER membrane-lipid particle
   episteryl palmitoleate [endoplasmic reticulum membrane] => episteryl palmitoleate [lipid particle]

24. episteryl palmitoleate transport, ER membrane-lipid particle (reversible)
   episteryl palmitoleate [lipid particle] => episteryl palmitoleate [endoplasmic reticulum membrane]

25. episteryl oleate transport, ER membrane-lipid particle
   episteryl oleate [endoplasmic reticulum membrane] => episteryl oleate [lipid particle]

26. episteryl oleate transport, ER membrane-lipid particle (reversible)
   episteryl oleate [lipid particle] => episteryl oleate [endoplasmic reticulum membrane]

27. fecosteryl palmitoleate transport, ER membrane-lipid particle
   fecosteryl palmitoleate [endoplasmic reticulum membrane] => fecosteryl palmitoleate [lipid particle]

28. fecosteryl palmitoleate transport, ER membrane-lipid particle (reversible)
   fecosteryl palmitoleate [lipid particle] => fecosteryl palmitoleate [endoplasmic reticulum membrane]

29. fecosteryl oleate transport, ER membrane-lipid particle
   fecosteryl oleate [endoplasmic reticulum membrane] => fecosteryl oleate [lipid particle]

30. fecosteryl oleate transport, ER membrane-lipid particle (reversible)
   fecosteryl oleate [lipid particle] => fecosteryl oleate [endoplasmic reticulum membrane]

31. lanosteryl palmitoleate transport, ER membrane-lipid particle
   lanosteryl palmitoleate [endoplasmic reticulum membrane] => lanosteryl palmitoleate [lipid particle]

32. lanosteryl palmitoleate transport, ER membrane-lipid particle (reversible)
   lanosteryl palmitoleate [lipid particle] => lanosteryl palmitoleate [endoplasmic reticulum membrane]

33. lanosteryl oleate transport, ER membrane-lipid particle
   lanosteryl oleate [endoplasmic reticulum membrane] => lanosteryl oleate [lipid particle]

34. lanosteryl oleate transport, ER membrane-lipid particle (reversible)
   lanosteryl oleate [lipid particle] => lanosteryl oleate [endoplasmic reticulum membrane]

35. zymosteryl palmitoleate transport, ER membrane-lipid particle
   zymosteryl palmitoleate [endoplasmic reticulum membrane] => zymosteryl palmitoleate [lipid particle]

36. zymosteryl palmitoleate transport, ER membrane-lipid particle (reversible)
   zymosteryl palmitoleate [lipid particle] => zymosteryl palmitoleate [endoplasmic reticulum membrane]

37. zymosteryl oleate transport, ER membrane-lipid particle
   zymosteryl oleate [endoplasmic reticulum membrane] => zymosteryl oleate [lipid particle]

38. zymosteryl oleate transport, ER membrane-lipid particle (reversible)
   zymosteryl oleate [lipid particle] => zymosteryl oleate [endoplasmic reticulum membrane]

39. phosphatidylcholine transport, ER membrane-lipid particle
   phosphatidylcholine [endoplasmic reticulum membrane] => phosphatidylcholine [lipid particle]

40. phosphatidylcholine transport, ER membrane-lipid particle (reversible)
   phosphatidylcholine [lipid particle] => phosphatidylcholine [endoplasmic reticulum membrane]

41. phosphatidylethanolamine transport, ER membrane-lipid particle
   phosphatidylethanolamine [endoplasmic reticulum membrane] => phosphatidylethanolamine [lipid particle]

42. phosphatidylethanolamine transport, ER membrane-lipid particle (reversible)
   phosphatidylethanolamine [lipid particle] => phosphatidylethanolamine [endoplasmic reticulum membrane]

43. 1-acylglycerophosphocholine transport, ER membrane-lipid particle
   1-acylglycerophosphocholine [endoplasmic reticulum membrane] => 1-acylglycerophosphocholine [lipid particle]

44. 1-acylglycerophosphocholine transport, ER membrane-lipid particle (reversible)
   1-acylglycerophosphocholine [lipid particle] => 1-acylglycerophosphocholine [endoplasmic reticulum membrane]

45. 1-acylglycerophosphoethanolamine transport, ER membrane-lipid particle
   1-acylglycerophosphoethanolamine [endoplasmic reticulum membrane] => 1-acylglycerophosphoethanolamine [lipid particle]

46. 1-acylglycerophosphoethanolamine transport, ER membrane-lipid particle (reversible)
   1-acylglycerophosphoethanolamine [lipid particle] => 1-acylglycerophosphoethanolamine [endoplasmic reticulum membrane]

47. phosphatidate transport, lipid particle-ER membrane
   phosphatidate [lipid particle] => phosphatidate [endoplasmic reticulum membrane]

48. phosphatidate transport, lipid particle-ER membrane (reversible)
   phosphatidate [endoplasmic reticulum membrane] => phosphatidate [lipid particle]